Model Exported from COBRA Toolbox (emilpaulitz/PCM): Pantothenate and CoA biosynthesis
Organism: an organism or community that the file does not name
13 reactions and 17 genes.

1. L-Valine:2-oxoglutarate aminotransferase, EC 2.6.1.42
   alpha-Ketoglutarate, 2-Oxoglutarate + L-Valine <-> Glutamate + 3-Methyl-2-oxobutanoate  (chloroplast)
   Genes: LOC125202709

2. (R)-2,3-Dihydroxy-3-methylbutanoate hydro-lyase, EC 4.2.1.9
   (R)-2,3-dihydroxy-3-methylbutanoate <-> H2O, water + 3-Methyl-2-oxobutanoate  (chloroplast)
   Genes: LOC125196398 or lcl_NC_062970.1_prot_XP_047950849.1_5680

3. 3-aminopropanal:NAD+ oxidoreductase, EC 1.2.1.19, 1.2.1.3, 1.2.1.5
   H2O, water + NAD+ + 3-Aminopropanal -> NADH + H+, proton + beta-Alanine  (chloroplast)
   Genes: lcl_NC_062965.1_prot_XP_047956458.1_4656
   Note: Imported from aragem model, gpr from Uniprot

4. pyruvate:pyruvate acetaldehydetransferase (decarboxylating);, EC 2.2.1.6
   2 Pyruvate + H+, proton -> CO2, carbon dioxide + 2-Acetolactate  (chloroplast)
   Genes: LOC125188672 or LOC125195690 or LOC125215422

5. (R)-2,3-dihydroxy-3-methylbutanoate:NADP+ oxidoreductase (isomerizing), EC 1.1.1.86
   NADP+ + (R)-2,3-dihydroxy-3-methylbutanoate <-> NADPH + H+, proton + 2-Acetolactate  (chloroplast)
   Genes: LOC125186869 or LOC125196074 or lcl_NC_062969.1_prot_XP_047939302.1_399 or lcl_NC_062970.1_prot_XP_047950394.1_6641

6. 5,6-Dihydrouracil:NADP+ oxidoreductase, EC 1.3.1.2
   NADP+ + 5,6-Dihydrouracil <-> NADPH + H+, proton + Uracil  (chloroplast)
   Genes: lcl_NC_062965.1_prot_XP_047954793.1_4362 or lcl_NC_062967.1_prot_XP_047970947.1_4481

7. (R)-pantoate:NADP+ 2-oxidoreductase, EC 1.1.1.169
   NADPH + H+, proton + 2-Dehydropantoate -> NADP+ + (R)-Pantoate  (chloroplast)
   Genes: lcl_NC_062969.1_prot_XP_047939108.1_4881
   Note: Evidence and GPR from Uniprot or BRENDA

8. (R)-pantoate:beta-alanine ligase (AMP-forming), EC 6.3.2.1
   Adenosine 5-triphosphate + beta-Alanine + (R)-Pantoate -> Diphosphate, Pyrophosphate + Adenosine 5-monophosphate + H+, proton + Pantothenate  (chloroplast)
   Genes: Potri.002G240800
   Note: Evidence and GPR from Uniprot or BRENDA

9. 3-ureidopropanoate amidohydrolase, EC 3.5.1.6
   H2O, water + H+, proton + 3-Ureidopropionate -> CO2, carbon dioxide + Ammonia + beta-Alanine  (chloroplast)
   Genes: unknown gene
   Note: Evidence and GPR from Uniprot or BRENDA

10. ATP:pantetheine-4'-phosphate adenylyltransferase, EC 2.7.7.3
   Adenosine 5-triphosphate + H+, proton + Pantetheine 4'-phosphate -> Diphosphate, Pyrophosphate + Dephospho-CoA  (chloroplast)
   Note: Evidence and GPR from Uniprot or BRENDA

11. (S)-2-Acetolactate pyruvate-lyase (carboxylating), EC 2.2.1.6
   ThPP, Thiamine pyrophosphate + 2-Acetolactate <-> Pyruvate + 2-(alpha-Hydroxyethyl)thiamine diphosphate  (chloroplast)
   Genes: LOC125188672 or LOC125195690 or LOC125215422

12. 5,6-dihydrouracil amidohydrolase, EC 3.5.2.2
   H2O, water + 5,6-Dihydrouracil <-> 3-Ureidopropionate  (chloroplast)
   Genes: unknown gene
   Note: Evidence and GPR from Uniprot or BRENDA

13. N-[(R)-4'-phosphopantothenoyl]-L-cysteine carboxy-lyase, EC 4.1.1.36
   (R)-4'-Phosphopantothenoyl-L-cysteine -> CO2, carbon dioxide + Pantetheine 4'-phosphate  (chloroplast)
   Genes: Potri.015G089600 or Potri.015G089400
   Note: Evidence and GPR from Uniprot or BRENDA